# Metabolic pathways - Amycolatopsis mongoliensis (part 1 of 10)
KEGG pathway amog01100
Organism: Amycolatopsis mongoliensis (Prokaryotes > Bacteria > Actinomycetota > Amycolatopsis)
Projected from a reference pathway through KEGG orthologs, so not all of it need apply to this organism.
Class: Pathway map

[beta-Oxidation (module M00087, complete in this genome)]
1) Palmitoyl-CoA <=> trans-Hexadec-2-enoyl-CoA. Palmitoyl-CoA + FAD <=> trans-Hexadec-2-enoyl-CoA + FADH2 (R01279, EC 1.3.3.6, 1.3.8.7, 1.3.8.8). Catalysed by acyl-CoA oxidase: QRX60_18955; acyl-CoA dehydrogenase: QRX60_03075, QRX60_16700, QRX60_19965, QRX60_28300, QRX60_31815; long-chain-acyl-CoA dehydrogenase: QRX60_26115, QRX60_30320.
2) trans-Hexadec-2-enoyl-CoA <=> (S)-3-Hydroxyhexadecanoyl-CoA. (S)-3-Hydroxyhexadecanoyl-CoA <=> trans-Hexadec-2-enoyl-CoA + H2O (R04738, EC 4.2.1.17). Catalysed by enoyl-CoA hydratase: QRX60_02770, QRX60_08530, QRX60_28420, QRX60_45365; 3-hydroxyacyl-CoA dehydrogenase / enoyl-CoA hydratase / 3-hydroxybutyryl-CoA epimerase: QRX60_20055.
3) (S)-3-Hydroxyhexadecanoyl-CoA <=> 3-Oxopalmitoyl-CoA. (S)-3-Hydroxyhexadecanoyl-CoA + NAD+ <=> 3-Oxopalmitoyl-CoA + NADH + H+ (R04737, EC 1.1.1.35). Catalysed by 3-hydroxyacyl-CoA dehydrogenase / enoyl-CoA hydratase / 3-hydroxybutyryl-CoA epimerase: QRX60_20055.
4) 3-Oxopalmitoyl-CoA <=> Tetradecanoyl-CoA + Acetyl-CoA. Tetradecanoyl-CoA + Acetyl-CoA <=> CoA + 3-Oxopalmitoyl-CoA (R03991, EC 2.3.1.16). Catalysed by acetyl-CoA acyltransferase: QRX60_26505, QRX60_26950, QRX60_34255, QRX60_37475.
5) Tetradecanoyl-CoA <=> trans-Tetradec-2-enoyl-CoA. Tetradecanoyl-CoA + FAD <=> trans-Tetradec-2-enoyl-CoA + FADH2 (R03990, EC 1.3.3.6, 1.3.8.7, 1.3.8.8). Catalysed by acyl-CoA oxidase: QRX60_18955; acyl-CoA dehydrogenase: QRX60_03075, QRX60_16700, QRX60_19965, QRX60_28300, QRX60_31815; long-chain-acyl-CoA dehydrogenase: QRX60_26115, QRX60_30320.
6) trans-Tetradec-2-enoyl-CoA <=> (S)-3-Hydroxytetradecanoyl-CoA. (S)-3-Hydroxytetradecanoyl-CoA <=> trans-Tetradec-2-enoyl-CoA + H2O (R04740, EC 4.2.1.17). Catalysed by enoyl-CoA hydratase: QRX60_02770, QRX60_08530, QRX60_28420, QRX60_45365; 3-hydroxyacyl-CoA dehydrogenase / enoyl-CoA hydratase / 3-hydroxybutyryl-CoA epimerase: QRX60_20055.
7) (S)-3-Hydroxytetradecanoyl-CoA <=> 3-Oxotetradecanoyl-CoA. (S)-3-Hydroxytetradecanoyl-CoA + NAD+ <=> 3-Oxotetradecanoyl-CoA + NADH (R04739, EC 1.1.1.35). Catalysed by 3-hydroxyacyl-CoA dehydrogenase / enoyl-CoA hydratase / 3-hydroxybutyryl-CoA epimerase: QRX60_20055.
8) 3-Oxotetradecanoyl-CoA <=> Lauroyl-CoA + Acetyl-CoA. Lauroyl-CoA + Acetyl-CoA <=> CoA + 3-Oxotetradecanoyl-CoA (R03858, EC 2.3.1.16). Catalysed by acetyl-CoA acyltransferase: QRX60_26505, QRX60_26950, QRX60_34255, QRX60_37475.
9) Lauroyl-CoA <=> 2-trans-Dodecenoyl-CoA. Lauroyl-CoA + FAD <=> 2-trans-Dodecenoyl-CoA + FADH2 (R03857, EC 1.3.3.6, 1.3.8.7, 1.3.8.8). Catalysed by acyl-CoA oxidase: QRX60_18955; acyl-CoA dehydrogenase: QRX60_03075, QRX60_16700, QRX60_19965, QRX60_28300, QRX60_31815; long-chain-acyl-CoA dehydrogenase: QRX60_26115, QRX60_30320.
10) 2-trans-Dodecenoyl-CoA <=> (S)-3-Hydroxydodecanoyl-CoA. (S)-3-Hydroxydodecanoyl-CoA <=> 2-trans-Dodecenoyl-CoA + H2O (R04170, EC 4.2.1.17). Catalysed by enoyl-CoA hydratase: QRX60_02770, QRX60_08530, QRX60_28420, QRX60_45365; 3-hydroxyacyl-CoA dehydrogenase / enoyl-CoA hydratase / 3-hydroxybutyryl-CoA epimerase: QRX60_20055.
11) (S)-3-Hydroxydodecanoyl-CoA <=> 3-Oxododecanoyl-CoA. (S)-3-Hydroxydodecanoyl-CoA + NAD+ <=> 3-Oxododecanoyl-CoA + NADH + H+ (R04741, EC 1.1.1.35). Catalysed by 3-hydroxyacyl-CoA dehydrogenase / enoyl-CoA hydratase / 3-hydroxybutyryl-CoA epimerase: QRX60_20055.
12) 3-Oxododecanoyl-CoA <=> Decanoyl-CoA + Acetyl-CoA. Decanoyl-CoA + Acetyl-CoA <=> CoA + 3-Oxododecanoyl-CoA (R04742, EC 2.3.1.16). Catalysed by acetyl-CoA acyltransferase: QRX60_26505, QRX60_26950, QRX60_34255, QRX60_37475.
13) Decanoyl-CoA <=> trans-Dec-2-enoyl-CoA. Decanoyl-CoA + FAD <=> trans-Dec-2-enoyl-CoA + FADH2 (R04754, EC 1.3.3.6, 1.3.8.7, 1.3.8.8). Catalysed by acyl-CoA oxidase: QRX60_18955; acyl-CoA dehydrogenase: QRX60_03075, QRX60_16700, QRX60_19965, QRX60_28300, QRX60_31815; long-chain-acyl-CoA dehydrogenase: QRX60_26115, QRX60_30320.
14) trans-Dec-2-enoyl-CoA <=> (S)-Hydroxydecanoyl-CoA. (S)-Hydroxydecanoyl-CoA <=> trans-Dec-2-enoyl-CoA + H2O (R04744, EC 4.2.1.17). Catalysed by enoyl-CoA hydratase: QRX60_02770, QRX60_08530, QRX60_28420, QRX60_45365; 3-hydroxyacyl-CoA dehydrogenase / enoyl-CoA hydratase / 3-hydroxybutyryl-CoA epimerase: QRX60_20055.
15) (S)-Hydroxydecanoyl-CoA <=> 3-Oxodecanoyl-CoA. Reaction R04743. No gene is listed for this step.
16) 3-Oxodecanoyl-CoA <=> Octanoyl-CoA + Acetyl-CoA. Octanoyl-CoA + Acetyl-CoA <=> CoA + 3-Oxodecanoyl-CoA (R03778, EC 2.3.1.16). Catalysed by acetyl-CoA acyltransferase: QRX60_26505, QRX60_26950, QRX60_34255, QRX60_37475.
17) Octanoyl-CoA <=> trans-Oct-2-enoyl-CoA. Octanoyl-CoA + FAD <=> trans-Oct-2-enoyl-CoA + FADH2 (R03777, EC 1.3.3.6, 1.3.8.7, 1.3.8.8). Catalysed by acyl-CoA oxidase: QRX60_18955; acyl-CoA dehydrogenase: QRX60_03075, QRX60_16700, QRX60_19965, QRX60_28300, QRX60_31815; long-chain-acyl-CoA dehydrogenase: QRX60_26115, QRX60_30320.
18) trans-Oct-2-enoyl-CoA <=> (S)-3-Hydroxyoctanoyl-CoA. (S)-3-Hydroxyoctanoyl-CoA <=> trans-Oct-2-enoyl-CoA + H2O (R04746, EC 4.2.1.17). Catalysed by enoyl-CoA hydratase: QRX60_02770, QRX60_08530, QRX60_28420, QRX60_45365; 3-hydroxyacyl-CoA dehydrogenase / enoyl-CoA hydratase / 3-hydroxybutyryl-CoA epimerase: QRX60_20055.
19) (S)-3-Hydroxyoctanoyl-CoA <=> 3-Oxooctanoyl-CoA. (S)-3-Hydroxyoctanoyl-CoA + NAD+ <=> 3-Oxooctanoyl-CoA + NADH + H+ (R04745, EC 1.1.1.35). Catalysed by 3-hydroxyacyl-CoA dehydrogenase / enoyl-CoA hydratase / 3-hydroxybutyryl-CoA epimerase: QRX60_20055.
20) 3-Oxooctanoyl-CoA <=> Hexanoyl-CoA + Acetyl-CoA. Hexanoyl-CoA + Acetyl-CoA <=> CoA + 3-Oxooctanoyl-CoA (R04747, EC 2.3.1.16). Catalysed by acetyl-CoA acyltransferase: QRX60_26505, QRX60_26950, QRX60_34255, QRX60_37475.
21) Hexanoyl-CoA <=> trans-Hex-2-enoyl-CoA. Hexanoyl-CoA + FAD <=> trans-Hex-2-enoyl-CoA + FADH2 (R04751, EC 1.3.3.6, 1.3.8.7, 1.3.8.8). Catalysed by acyl-CoA oxidase: QRX60_18955; acyl-CoA dehydrogenase: QRX60_03075, QRX60_16700, QRX60_19965, QRX60_28300, QRX60_31815; long-chain-acyl-CoA dehydrogenase: QRX60_26115, QRX60_30320.
22) trans-Hex-2-enoyl-CoA <=> (S)-Hydroxyhexanoyl-CoA. (S)-Hydroxyhexanoyl-CoA <=> trans-Hex-2-enoyl-CoA + H2O (R04749, EC 4.2.1.17). Catalysed by enoyl-CoA hydratase: QRX60_02770, QRX60_08530, QRX60_28420, QRX60_45365; 3-hydroxyacyl-CoA dehydrogenase / enoyl-CoA hydratase / 3-hydroxybutyryl-CoA epimerase: QRX60_20055.
23) (S)-Hydroxyhexanoyl-CoA <=> 3-Oxohexanoyl-CoA. (S)-Hydroxyhexanoyl-CoA + NAD+ <=> 3-Oxohexanoyl-CoA + NADH + H+ (R04748, EC 1.1.1.35). Catalysed by 3-hydroxyacyl-CoA dehydrogenase / enoyl-CoA hydratase / 3-hydroxybutyryl-CoA epimerase: QRX60_20055.
24) 3-Oxohexanoyl-CoA <=> Butanoyl-CoA + Acetyl-CoA. Acetyl-CoA + Butanoyl-CoA <=> CoA + 3-Oxohexanoyl-CoA (R01177, EC 2.3.1.16, 2.3.1.9). Catalysed by acetyl-CoA C-acetyltransferase: QRX60_02930, QRX60_12230, QRX60_18820, QRX60_20050, QRX60_24275, QRX60_26540, QRX60_30415; acetyl-CoA acyltransferase: QRX60_26505, QRX60_26950, QRX60_34255, QRX60_37475.
25) Butanoyl-CoA <=> Crotonoyl-CoA. Butanoyl-CoA + FAD <=> FADH2 + Crotonoyl-CoA (R01175, EC 1.3.3.6, 1.3.8.7). Catalysed by acyl-CoA oxidase: QRX60_18955; acyl-CoA dehydrogenase: QRX60_03075, QRX60_16700, QRX60_19965, QRX60_28300, QRX60_31815.
26) Crotonoyl-CoA <=> (S)-3-Hydroxybutanoyl-CoA. (S)-3-Hydroxybutanoyl-CoA <=> Crotonoyl-CoA + H2O (R03026, EC 4.2.1.17). Catalysed by enoyl-CoA hydratase: QRX60_02770, QRX60_08530, QRX60_28420, QRX60_45365; 3-hydroxyacyl-CoA dehydrogenase / enoyl-CoA hydratase / 3-hydroxybutyryl-CoA epimerase: QRX60_20055.
27) (S)-3-Hydroxybutanoyl-CoA <=> Acetoacetyl-CoA. (S)-3-Hydroxybutanoyl-CoA + NAD+ <=> Acetoacetyl-CoA + NADH + H+ (R01975, EC 1.1.1.35). Catalysed by 3-hydroxyacyl-CoA dehydrogenase / enoyl-CoA hydratase / 3-hydroxybutyryl-CoA epimerase: QRX60_20055.
28) Acetoacetyl-CoA <=> Acetyl-CoA. 2 Acetyl-CoA <=> CoA + Acetoacetyl-CoA (R00238, EC 2.3.1.16, 2.3.1.9). Catalysed by acetyl-CoA C-acetyltransferase: QRX60_02930, QRX60_12230, QRX60_18820, QRX60_20050, QRX60_24275, QRX60_26540, QRX60_30415; acetyl-CoA acyltransferase: QRX60_26505, QRX60_26950, QRX60_34255, QRX60_37475.

[Citrate cycle (TCA cycle, Krebs cycle) (module M00009, complete in this genome)]
1) Acetyl-CoA + Oxaloacetate <=> Citrate. Citrate + CoA <=> Acetyl-CoA + H2O + Oxaloacetate (R00351, EC 2.3.3.1). Catalysed by citrate synthase: QRX60_16440, QRX60_16560, QRX60_38305.
2) Citrate <=> Isocitrate. Citrate <=> cis-Aconitate + H2O (R01325, EC 4.2.1.3). Catalysed by aconitate hydratase A / 2-methylisocitrate dehydratase: QRX60_38780. Then: Isocitrate <=> cis-Aconitate + H2O (R01900, EC 4.2.1.3). Catalysed by aconitate hydratase A / 2-methylisocitrate dehydratase: QRX60_38780. Alternatively: Citrate <=> Isocitrate (R01324, EC 4.2.1.3). Catalysed by aconitate hydratase A / 2-methylisocitrate dehydratase: QRX60_38780.
3) Isocitrate <=> 2-Oxoglutarate. Isocitrate + NADP+ <=> Oxalosuccinate + NADPH + H+ (R01899, EC 1.1.1.42). Catalysed by isocitrate dehydrogenase: QRX60_07170. Then: Oxalosuccinate <=> 2-Oxoglutarate + CO2 (R00268, EC 1.1.1.42). Catalysed by isocitrate dehydrogenase: QRX60_07170. Alternatively: Isocitrate + NADP+ <=> 2-Oxoglutarate + CO2 + NADPH + H+ (R00267, EC 1.1.1.42). Catalysed by isocitrate dehydrogenase: QRX60_07170.
4) 2-Oxoglutarate + Enzyme N6-(lipoyl)lysine => [Dihydrolipoyllysine-residue succinyltransferase] S-succinyldihydrolipoyllysine. 2-Oxoglutarate + Thiamin diphosphate <=> 3-Carboxy-1-hydroxypropyl-ThPP + CO2 (R00621, EC 1.2.4.2). Catalysed by multifunctional 2-oxoglutarate metabolism enzyme: QRX60_19705, QRX60_30370. Then: 3-Carboxy-1-hydroxypropyl-ThPP + Enzyme N6-(lipoyl)lysine <=> [Dihydrolipoyllysine-residue succinyltransferase] S-succinyldihydrolipoyllysine + Thiamin diphosphate (R03316, EC 1.2.4.2). Catalysed by multifunctional 2-oxoglutarate metabolism enzyme: QRX60_19705, QRX60_30370. Alternatively: 2-Oxoglutarate + Enzyme N6-(lipoyl)lysine <=> [Dihydrolipoyllysine-residue succinyltransferase] S-succinyldihydrolipoyllysine + CO2 (R01700, EC 1.2.4.2). Catalysed by multifunctional 2-oxoglutarate metabolism enzyme: QRX60_19705, QRX60_30370.
5) [Dihydrolipoyllysine-residue succinyltransferase] S-succinyldihydrolipoyllysine => Succinyl-CoA + Enzyme N6-(dihydrolipoyl)lysine. Succinyl-CoA + Enzyme N6-(dihydrolipoyl)lysine <=> CoA + [Dihydrolipoyllysine-residue succinyltransferase] S-succinyldihydrolipoyllysine (R02570, EC 2.3.1.61). Catalysed by multifunctional 2-oxoglutarate metabolism enzyme: QRX60_19705, QRX60_30370.
6) Enzyme N6-(dihydrolipoyl)lysine <=> Enzyme N6-(lipoyl)lysine. Enzyme N6-(dihydrolipoyl)lysine + NAD+ <=> Enzyme N6-(lipoyl)lysine + NADH + H+ (R07618, EC 1.8.1.4). Catalysed by dihydrolipoyl dehydrogenase: lpdA (QRX60_24375), lpdA (QRX60_24590).
  Alternative to steps 4-5: 2-Oxoglutarate <=> Succinyl-CoA. 2 Reduced ferredoxin + Succinyl-CoA + CO2 + 2 H+ <=> 2 Oxidized ferredoxin + 2-Oxoglutarate + CoA (R01197, EC 1.2.7.11, 1.2.7.3). Catalysed by 2-oxoglutarate/2-oxoacid ferredoxin oxidoreductase subunit alpha: QRX60_08535; 2-oxoglutarate/2-oxoacid ferredoxin oxidoreductase subunit beta: QRX60_08540.
7) Succinyl-CoA <=> Succinate. ATP + Succinate + CoA <=> ADP + Orthophosphate + Succinyl-CoA (R00405, EC 6.2.1.5). Catalysed by succinyl-CoA synthetase alpha subunit: sucD (QRX60_07345), sucD (QRX60_37190); succinyl-CoA synthetase beta subunit: sucC (QRX60_07350), sucC (QRX60_37195).
8) Succinate <=> Fumarate. Quinone + Succinate <=> Hydroquinone + Fumarate (R02164, EC 1.3.5.1). Catalysed by succinate dehydrogenase flavoprotein subunit: sdhA (QRX60_07065), QRX60_25470, QRX60_42350; succinate dehydrogenase iron-sulfur subunit: QRX60_07070, QRX60_25475, QRX60_42345; succinate dehydrogenase cytochrome b subunit: sdhC (QRX60_07055), QRX60_42355; succinate dehydrogenase membrane anchor subunit: QRX60_07060.
9) Fumarate <=> (S)-Malate. (S)-Malate <=> Fumarate + H2O (R01082, EC 4.2.1.2). Catalysed by fumarate hydratase, class I: QRX60_26615; fumarate hydratase, class II: QRX60_19130.
10) (S)-Malate <=> Oxaloacetate. (S)-Malate + NAD+ <=> Oxaloacetate + NADH + H+ (R00342, EC 1.1.1.37). Catalysed by malate dehydrogenase: QRX60_37740.

[Tetrahydrofolate biosynthesis, GTP => THF (module M00126, complete in this genome)]
1) GTP <=> Formamidopyrimidine nucleoside triphosphate. GTP + H2O <=> Formamidopyrimidine nucleoside triphosphate (R00428, EC 3.5.4.16). Catalysed by GTP cyclohydrolase IA: folE (QRX60_36050).
2) Formamidopyrimidine nucleoside triphosphate <=> 2,5-Diaminopyrimidine nucleoside triphosphate. Formamidopyrimidine nucleoside triphosphate + H2O <=> 2,5-Diaminopyrimidine nucleoside triphosphate + Formate (R05046, EC 3.5.4.16). Catalysed by GTP cyclohydrolase IA: folE.
3) 2,5-Diaminopyrimidine nucleoside triphosphate <=> 2,5-Diamino-6-(5'-triphosphoryl-3',4'-trihydroxy-2'-oxopentyl)-amino-4-oxopyrimidine (R05048, EC 3.5.4.16). Catalysed by GTP cyclohydrolase IA: folE.
4) 2,5-Diamino-6-(5'-triphosphoryl-3',4'-trihydroxy-2'-oxopentyl)-amino-4-oxopyrimidine <=> 7,8-Dihydroneopterin 3'-triphosphate. 7,8-Dihydroneopterin 3'-triphosphate + H2O <=> 2,5-Diamino-6-(5'-triphosphoryl-3',4'-trihydroxy-2'-oxopentyl)-amino-4-oxopyrimidine (R04639, EC 3.5.4.16). Catalysed by GTP cyclohydrolase IA: folE.
5) 7,8-Dihydroneopterin 3'-triphosphate <=> Dihydroneopterin phosphate. Reaction R04638. No gene is listed for this step.
6) Dihydroneopterin phosphate <=> 7,8-Dihydroneopterin. Reaction R04621. No gene is listed for this step.
  Alternative to steps 5-6: 7,8-Dihydroneopterin 3'-triphosphate <=> 7,8-Dihydroneopterin. 7,8-Dihydroneopterin 3'-triphosphate + 3 H2O <=> 7,8-Dihydroneopterin + 3 Orthophosphate (R04620, EC 3.1.3.1). Catalysed by alkaline phosphatase: phoA (QRX60_27740); alkaline phosphatase D: QRX60_03170, QRX60_50255.
7) 7,8-Dihydroneopterin <=> 6-(Hydroxymethyl)-7,8-dihydropterin. 7,8-Dihydroneopterin <=> Glycolaldehyde + 6-(Hydroxymethyl)-7,8-dihydropterin (R03504, EC 4.1.2.25). Catalysed by 7,8-dihydroneopterin aldolase/epimerase/oxygenase: folB (QRX60_14680).
8) 6-(Hydroxymethyl)-7,8-dihydropterin <=> 6-Hydroxymethyl-7,8-dihydropterin diphosphate. ATP + 6-(Hydroxymethyl)-7,8-dihydropterin <=> AMP + 6-Hydroxymethyl-7,8-dihydropterin diphosphate (R03503, EC 2.7.6.3). Catalysed by 2-amino-4-hydroxy-6-hydroxymethyldihydropteridine diphosphokinase: folK (QRX60_14685).
9) From the product of step 7: 6-(Hydroxymethyl)-7,8-dihydropterin <=> Dihydropteroate. 6-(Hydroxymethyl)-7,8-dihydropterin + 4-Aminobenzoate <=> Dihydropteroate + H2O (R03066, EC 2.5.1.15). Catalysed by dihydropteroate synthase: folP (QRX60_14675), QRX60_21400.
10) From the product of step 8: 6-Hydroxymethyl-7,8-dihydropterin diphosphate <=> Dihydropteroate. 6-Hydroxymethyl-7,8-dihydropterin diphosphate + 4-Aminobenzoate <=> Diphosphate + Dihydropteroate (R03067, EC 2.5.1.15). Catalysed by dihydropteroate synthase: folP, QRX60_21400.
11) Dihydropteroate <=> Dihydrofolate. ATP + Dihydropteroate + L-Glutamate <=> ADP + Orthophosphate + Dihydrofolate (R02237, EC 6.3.2.12, 6.3.2.17). Catalysed by dihydrofolate synthase / folylpolyglutamate synthase: QRX60_50270.
12) Dihydrofolate <=> Tetrahydrofolate. Tetrahydrofolate + NAD+ <=> Dihydrofolate + NADH + H+ (R00936, EC 1.5.1.3). Catalysed by dihydrofolate reductase: QRX60_34435. Alternatively: Tetrahydrofolate + NADP+ <=> Dihydrofolate + NADPH + H+ (R00939, EC 1.5.1.3). Catalysed by dihydrofolate reductase: QRX60_34435.

[Pentose phosphate pathway (Pentose phosphate cycle) (module M00004, complete in this genome)]
1) beta-D-Glucose 6-phosphate <=> D-Glucono-1,5-lactone 6-phosphate. beta-D-Glucose 6-phosphate + NADP+ <=> D-Glucono-1,5-lactone 6-phosphate + NADPH + H+ (R02736, EC 1.1.1.363, 1.1.1.49). Catalysed by glucose-6-phosphate 1-dehydrogenase: zwf (QRX60_27940). Alternatively: beta-D-Glucose 6-phosphate + NAD+ <=> D-Glucono-1,5-lactone 6-phosphate + NADH + H+ (R10907, EC 1.1.1.363). Catalysed by glucose-6-phosphate 1-dehydrogenase: zwf.
2) D-Glucono-1,5-lactone 6-phosphate <=> 6-Phospho-D-gluconate. D-Glucono-1,5-lactone 6-phosphate + H2O <=> 6-Phospho-D-gluconate (R02035, EC 3.1.1.31). Catalysed by 6-phosphogluconolactonase: pgl (QRX60_27930); 6-phosphogluconolactonase: QRX60_13130, QRX60_47160.
3) 6-Phospho-D-gluconate <=> D-Ribulose 5-phosphate. 6-Phospho-D-gluconate + NADP+ <=> D-Ribulose 5-phosphate + CO2 + NADPH + H+ (R01528, EC 1.1.1.44). Catalysed by 6-phosphogluconate dehydrogenase: gndA (QRX60_09290), gnd (QRX60_11520). Alternatively: 6-Phospho-D-gluconate + NAD+ <=> D-Ribulose 5-phosphate + CO2 + NADH + H+ (R10221, EC 1.1.1.343). Catalysed by 6-phosphogluconate dehydrogenase: gndA, gnd.
4) D-Ribulose 5-phosphate <=> D-Xylulose 5-phosphate (R01529, EC 5.1.3.1). Catalysed by ribulose-phosphate 3-epimerase: rpe (QRX60_27755).
5) From the product of step 3: D-Ribulose 5-phosphate <=> D-Ribose 5-phosphate. D-Ribose 5-phosphate <=> D-Ribulose 5-phosphate (R01056, EC 5.3.1.6). Catalysed by ribose 5-phosphate isomerase B: QRX60_50805.
6) D-Ribose 5-phosphate + D-Xylulose 5-phosphate <=> Sedoheptulose 7-phosphate + D-Glyceraldehyde 3-phosphate. Sedoheptulose 7-phosphate + D-Glyceraldehyde 3-phosphate <=> D-Ribose 5-phosphate + D-Xylulose 5-phosphate (R01641, EC 2.2.1.1). Catalysed by transketolase: QRX60_25055, tkt (QRX60_27955).
7) Sedoheptulose 7-phosphate + D-Glyceraldehyde 3-phosphate <=> D-Erythrose 4-phosphate + D-Fructose 6-phosphate (R08575, EC 2.2.1.2). Catalysed by transaldolase: tal (QRX60_27950).
8) D-Erythrose 4-phosphate + D-Xylulose 5-phosphate <=> D-Fructose 6-phosphate + D-Glyceraldehyde 3-phosphate. D-Fructose 6-phosphate + D-Glyceraldehyde 3-phosphate <=> D-Erythrose 4-phosphate + D-Xylulose 5-phosphate (R01067, EC 2.2.1.1). Catalysed by transketolase: QRX60_25055, tkt.
9) D-Fructose 6-phosphate <=> alpha-D-Glucose 6-phosphate. alpha-D-Glucose 6-phosphate <=> D-Fructose 6-phosphate (R13199, EC 5.3.1.9). Catalysed by glucose-6-phosphate isomerase: QRX60_27945.
10) alpha-D-Glucose 6-phosphate <=> beta-D-Glucose 6-phosphate (R02739, EC 5.3.1.9). Catalysed by glucose-6-phosphate isomerase: QRX60_27945.

[Valine/isoleucine biosynthesis, pyruvate => valine / 2-oxobutanoate => isoleucine (module M00019, complete in this genome)]
1) Pyruvate <=> (S)-2-Acetolactate. (S)-2-Acetolactate + CO2 <=> 2 Pyruvate (R00226, EC 2.2.1.6). Catalysed by acetolactate synthase I/II/III large subunit: QRX60_02245, QRX60_09500, QRX60_20120, QRX60_20260, QRX60_26900, QRX60_44955, QRX60_47850; acetolactate synthase I/III small subunit: ilvN (QRX60_02240).
2) (S)-2-Acetolactate <=> 3-Hydroxy-3-methyl-2-oxobutanoic acid (R05071, EC 1.1.1.86). Catalysed by ketol-acid reductoisomerase: ilvC (QRX60_02235).
3) 3-Hydroxy-3-methyl-2-oxobutanoic acid => (R)-2,3-Dihydroxy-3-methylbutanoate. (R)-2,3-Dihydroxy-3-methylbutanoate + NADP+ <=> 3-Hydroxy-3-methyl-2-oxobutanoic acid + NADPH + H+ (R04440, EC 1.1.1.86). Catalysed by ketol-acid reductoisomerase: ilvC.
  Alternative to steps 2-3: (S)-2-Acetolactate => (R)-2,3-Dihydroxy-3-methylbutanoate. (R)-2,3-Dihydroxy-3-methylbutanoate + NADP+ <=> (S)-2-Acetolactate + NADPH + H+ (R04439, EC 1.1.1.86). Catalysed by ketol-acid reductoisomerase: ilvC.
4) (R)-2,3-Dihydroxy-3-methylbutanoate <=> 3-Methyl-2-oxobutanoic acid. (R)-2,3-Dihydroxy-3-methylbutanoate <=> 3-Methyl-2-oxobutanoic acid + H2O (R04441, EC 4.2.1.9). Catalysed by dihydroxy-acid dehydratase: ilvD (QRX60_02255), ilvD (QRX60_22250).
5) 3-Methyl-2-oxobutanoic acid <=> L-Valine. L-Valine + 2-Oxoglutarate <=> 3-Methyl-2-oxobutanoic acid + L-Glutamate (R01214, EC 2.6.1.42). Catalysed by branched-chain amino acid aminotransferase: QRX60_22465, QRX60_24640.
6) New starting compound: 2-Oxobutanoate <=> (S)-2-Aceto-2-hydroxybutanoate. Pyruvate + 2-Oxobutanoate <=> (S)-2-Aceto-2-hydroxybutanoate + CO2 (R08648, EC 2.2.1.6). Catalysed by acetolactate synthase I/II/III large subunit: QRX60_02245, QRX60_09500, QRX60_20120, QRX60_20260, QRX60_26900, QRX60_44955, QRX60_47850; acetolactate synthase I/III small subunit: ilvN.
7) (S)-2-Aceto-2-hydroxybutanoate <=> (R)-3-Hydroxy-3-methyl-2-oxopentanoate (R05069, EC 1.1.1.86). Catalysed by ketol-acid reductoisomerase: ilvC.
8) (R)-3-Hydroxy-3-methyl-2-oxopentanoate => (R)-2,3-Dihydroxy-3-methylpentanoate. (R)-2,3-Dihydroxy-3-methylpentanoate + NADP+ <=> (R)-3-Hydroxy-3-methyl-2-oxopentanoate + NADPH + H+ (R05068, EC 1.1.1.86). Catalysed by ketol-acid reductoisomerase: ilvC.
9) (R)-2,3-Dihydroxy-3-methylpentanoate <=> (S)-3-Methyl-2-oxopentanoic acid. (R)-2,3-Dihydroxy-3-methylpentanoate <=> (S)-3-Methyl-2-oxopentanoic acid + H2O (R05070, EC 4.2.1.9). Catalysed by dihydroxy-acid dehydratase: ilvD.
10) (S)-3-Methyl-2-oxopentanoic acid <=> L-Isoleucine. L-Isoleucine + 2-Oxoglutarate <=> (S)-3-Methyl-2-oxopentanoic acid + L-Glutamate (R02199, EC 2.6.1.42). Catalysed by branched-chain amino acid aminotransferase: QRX60_22465, QRX60_24640.

[De novo purine biosynthesis, PRPP + glutamine => IMP (module M00048, complete in this genome)]
1) 5-Phospho-alpha-D-ribose 1-diphosphate + L-Glutamine <=> 5-Phosphoribosylamine. 5-Phosphoribosylamine + Diphosphate + L-Glutamate <=> L-Glutamine + 5-Phospho-alpha-D-ribose 1-diphosphate + H2O (R01072, EC 2.4.2.14). Catalysed by amidophosphoribosyltransferase: purF (QRX60_13335).
2) 5-Phosphoribosylamine <=> 5'-Phosphoribosylglycinamide. ATP + 5-Phosphoribosylamine + Glycine <=> ADP + Orthophosphate + 5'-Phosphoribosylglycinamide (R04144, EC 6.3.4.13). Catalysed by phosphoribosylamine---glycine ligase: purD (QRX60_13005).
3) 5'-Phosphoribosylglycinamide <=> 5'-Phosphoribosyl-N-formylglycinamide. 10-Formyltetrahydrofolate + 5'-Phosphoribosylglycinamide <=> Tetrahydrofolate + 5'-Phosphoribosyl-N-formylglycinamide (R04325, EC 2.1.2.2). Catalysed by phosphoribosylglycinamide formyltransferase 1: purN (QRX60_07330).
4) 5'-Phosphoribosyl-N-formylglycinamide <=> 2-(Formamido)-N1-(5'-phosphoribosyl)acetamidine. ATP + 5'-Phosphoribosyl-N-formylglycinamide + L-Glutamine + H2O <=> ADP + Orthophosphate + 2-(Formamido)-N1-(5'-phosphoribosyl)acetamidine + L-Glutamate (R04463, EC 6.3.5.3). Catalysed by phosphoribosylformylglycinamidine synthase subunit PurS: purS (QRX60_13255); phosphoribosylformylglycinamidine synthase subunit PurQ / glutaminase: purQ (QRX60_13260); phosphoribosylformylglycinamidine synthase subunit PurL: purL (QRX60_13275).
5) 2-(Formamido)-N1-(5'-phosphoribosyl)acetamidine <=> Aminoimidazole ribotide. ATP + 2-(Formamido)-N1-(5'-phosphoribosyl)acetamidine <=> ADP + Orthophosphate + Aminoimidazole ribotide (R04208, EC 6.3.3.1). Catalysed by phosphoribosylformylglycinamidine cyclo-ligase: purM (QRX60_13340).
6) Aminoimidazole ribotide <=> 5-Carboxyamino-1-(5-phospho-D-ribosyl)imidazole. ATP + Aminoimidazole ribotide + HCO3- <=> ADP + Orthophosphate + 5-Carboxyamino-1-(5-phospho-D-ribosyl)imidazole (R07404, EC 6.3.4.18). Catalysed by 5-(carboxyamino)imidazole ribonucleotide synthase: QRX60_06335.
7) 5-Carboxyamino-1-(5-phospho-D-ribosyl)imidazole <=> 1-(5-Phospho-D-ribosyl)-5-amino-4-imidazolecarboxylate (R07405, EC 5.4.99.18). Catalysed by 5-(carboxyamino)imidazole ribonucleotide mutase: purE (QRX60_06330).
8) 1-(5-Phospho-D-ribosyl)-5-amino-4-imidazolecarboxylate <=> 1-(5'-Phosphoribosyl)-5-amino-4-(N-succinocarboxamide)-imidazole. ATP + 1-(5-Phospho-D-ribosyl)-5-amino-4-imidazolecarboxylate + L-Aspartate <=> ADP + Orthophosphate + 1-(5'-Phosphoribosyl)-5-amino-4-(N-succinocarboxamide)-imidazole (R04591, EC 6.3.2.6). Catalysed by phosphoribosylaminoimidazole-succinocarboxamide synthase: QRX60_13210, QRX60_24665.
9) 1-(5'-Phosphoribosyl)-5-amino-4-(N-succinocarboxamide)-imidazole <=> 1-(5'-Phosphoribosyl)-5-amino-4-imidazolecarboxamide. 1-(5'-Phosphoribosyl)-5-amino-4-(N-succinocarboxamide)-imidazole <=> Fumarate + 1-(5'-Phosphoribosyl)-5-amino-4-imidazolecarboxamide (R04559, EC 4.3.2.2). Catalysed by adenylosuccinate lyase: purB (QRX60_13170).
10) 1-(5'-Phosphoribosyl)-5-amino-4-imidazolecarboxamide <=> 1-(5'-Phosphoribosyl)-5-formamido-4-imidazolecarboxamide. 10-Formyltetrahydrofolate + 1-(5'-Phosphoribosyl)-5-amino-4-imidazolecarboxamide <=> Tetrahydrofolate + 1-(5'-Phosphoribosyl)-5-formamido-4-imidazolecarboxamide (R04560, EC 2.1.2.3). Catalysed by phosphoribosylaminoimidazolecarboxamide formyltransferase / IMP cyclohydrolase: purH (QRX60_07325).
11) 1-(5'-Phosphoribosyl)-5-formamido-4-imidazolecarboxamide <=> IMP. IMP + H2O <=> 1-(5'-Phosphoribosyl)-5-formamido-4-imidazolecarboxamide (R01127, EC 3.5.4.10). Catalysed by phosphoribosylaminoimidazolecarboxamide formyltransferase / IMP cyclohydrolase: purH.

[Glycolysis (Embden-Meyerhof pathway), glucose => pyruvate (module M00001, complete in this genome)]
1) alpha-D-Glucose <=> alpha-D-Glucose 6-phosphate. ATP + alpha-D-Glucose <=> ADP + alpha-D-Glucose 6-phosphate (R01786, EC 2.7.1.2). Catalysed by glucokinase: QRX60_23775, QRX60_25985. Alternatively: Polyphosphate + alpha-D-Glucose <=> Polyphosphate + alpha-D-Glucose 6-phosphate (R02189, EC 2.7.1.63). Catalysed by polyphosphate glucokinase: QRX60_26800.
2) alpha-D-Glucose 6-phosphate <=> D-Fructose 6-phosphate. Reaction R13199 (QRX60_27945), as in step 9 of module M00004.
3) D-Fructose 6-phosphate <=> D-Fructose 1,6-bisphosphate. ATP + D-Fructose 6-phosphate <=> ADP + D-Fructose 1,6-bisphosphate (R00756, EC 2.7.1.11). Catalysed by ATP-dependent phosphofructokinase / diphosphate-dependent phosphofructokinase: QRX60_26035.
4) D-Fructose 1,6-bisphosphate <=> Glycerone phosphate + D-Glyceraldehyde 3-phosphate (R01068, EC 4.1.2.13). Catalysed by fructose-bisphosphate aldolase, class II: fbaA (QRX60_12865), QRX60_21215; fructose-bisphosphate aldolase, class I: QRX60_41525.
5) Glycerone phosphate <=> D-Glyceraldehyde 3-phosphate. D-Glyceraldehyde 3-phosphate <=> Glycerone phosphate (R01015, EC 5.3.1.1). Catalysed by triosephosphate isomerase (TIM): tpiA (QRX60_27900).
6) D-Glyceraldehyde 3-phosphate <=> 3-Phospho-D-glyceroyl phosphate. D-Glyceraldehyde 3-phosphate + Orthophosphate + NAD+ <=> 3-Phospho-D-glyceroyl phosphate + NADH + H+ (R01061, EC 1.2.1.12). Catalysed by glyceraldehyde 3-phosphate dehydrogenase (phosphorylating): gap (QRX60_27890), gap (QRX60_41170).
7) 3-Phospho-D-glyceroyl phosphate <=> 3-Phospho-D-glycerate. ATP + 3-Phospho-D-glycerate <=> ADP + 3-Phospho-D-glyceroyl phosphate (R01512, EC 2.7.2.3). Catalysed by phosphoglycerate kinase: QRX60_27895.
8) 3-Phospho-D-glycerate <=> 2-Phospho-D-glycerate. 2-Phospho-D-glycerate <=> 3-Phospho-D-glycerate (R01518, EC 5.4.2.11). Catalysed by 2,3-bisphosphoglycerate-dependent phosphoglycerate mutase: QRX60_08975.
9) 2-Phospho-D-glycerate <=> Phosphoenolpyruvate. 2-Phospho-D-glycerate <=> Phosphoenolpyruvate + H2O (R00658, EC 4.2.1.11). Catalysed by enolase 1/2/3: eno (QRX60_18465), eno (QRX60_42370).
10) Phosphoenolpyruvate <=> Pyruvate. ATP + Pyruvate <=> ADP + Phosphoenolpyruvate (R00200, EC 2.7.1.40). Catalysed by pyruvate kinase: pyk (QRX60_26070), QRX60_40920.

[Heme biosynthesis, plants and bacteria, glutamate => heme (module M00121, complete in this genome)]
1) L-Glutamate <=> L-Glutamyl-tRNA(Glu). tRNA(Glu) + L-Glutamate + ATP <=> L-Glutamyl-tRNA(Glu) + Diphosphate + AMP (R05578, EC 6.1.1.17). Catalysed by glutamyl-tRNA synthetase: gltX (QRX60_02170).
2) L-Glutamyl-tRNA(Glu) <=> (S)-4-Amino-5-oxopentanoate. L-Glutamyl-tRNA(Glu) + NADPH + H+ <=> (S)-4-Amino-5-oxopentanoate + tRNA(Glu) + NADP+ (R04109, EC 1.2.1.70). Catalysed by glutamyl-tRNA reductase: QRX60_08855.
3) (S)-4-Amino-5-oxopentanoate <=> 5-Aminolevulinate. 5-Aminolevulinate <=> (S)-4-Amino-5-oxopentanoate (R02272, EC 5.4.3.8). Catalysed by glutamate-1-semialdehyde 2,1-aminomutase: QRX60_08425, hemL (QRX60_08795).
4) 5-Aminolevulinate <=> Porphobilinogen. 2 5-Aminolevulinate <=> Porphobilinogen + 2 H2O (R00036, EC 4.2.1.24). Catalysed by porphobilinogen synthase: hemB (QRX60_08840).
5) Porphobilinogen <=> Hydroxymethylbilane. 4 Porphobilinogen + H2O <=> Hydroxymethylbilane + 4 Ammonia (R00084, EC 2.5.1.61). Catalysed by hydroxymethylbilane synthase: hemC (QRX60_08850).
6) Hydroxymethylbilane <=> Uroporphyrinogen III. Hydroxymethylbilane <=> Uroporphyrinogen III + H2O (R03165, EC 4.2.1.75). Catalysed by uroporphyrinogen-III synthase: QRX60_05660, QRX60_05680; uroporphyrinogen III methyltransferase / synthase: QRX60_08845.
7) Uroporphyrinogen III <=> Coproporphyrinogen III. Uroporphyrinogen III <=> Coproporphyrinogen III + 4 CO2 (R03197, EC 4.1.1.37). Catalysed by uroporphyrinogen decarboxylase: hemE (QRX60_27010).
8) Coproporphyrinogen III <=> Protoporphyrinogen IX. Coproporphyrinogen III + Oxygen <=> Protoporphyrinogen IX + 2 CO2 + 2 H2O (R03220, EC 1.3.3.3). Catalysed by coproporphyrinogen III oxidase: QRX60_27845.
9) Protoporphyrinogen IX <=> Protoporphyrin. Protoporphyrinogen IX + 3 Oxygen <=> Protoporphyrin + 3 Hydrogen peroxide (R03222, EC 1.3.3.4). Catalysed by protoporphyrinogen/coproporphyrinogen III oxidase: hemG (QRX60_27015). Alternatively: Protoporphyrinogen IX + 3 Quinone <=> Protoporphyrin + 3 Hydroquinone (R09489, EC 1.3.5.3). Catalysed by menaquinone-dependent protoporphyrinogen oxidase: QRX60_31195, QRX60_34610, QRX60_41385, QRX60_44545.
10) Protoporphyrin <=> Heme. Protoporphyrin + Fe2+ <=> Heme + 2 H+ (R00310, EC 4.98.1.1). Catalysed by protoporphyrin/coproporphyrin ferrochelatase: QRX60_38685.

[Histidine biosynthesis, PRPP => histidine (module M00026, complete in this genome)]
1) 5-Phospho-alpha-D-ribose 1-diphosphate <=> 1-(5-Phospho-D-ribosyl)-ATP. 1-(5-Phospho-D-ribosyl)-ATP + Diphosphate <=> ATP + 5-Phospho-alpha-D-ribose 1-diphosphate (R01071, EC 2.4.2.17). Catalysed by ATP phosphoribosyltransferase: hisG (QRX60_38585).
2) 1-(5-Phospho-D-ribosyl)-ATP <=> Phosphoribosyl-AMP. 1-(5-Phospho-D-ribosyl)-ATP + H2O <=> Phosphoribosyl-AMP + Diphosphate (R04035, EC 3.6.1.31). Catalysed by phosphoribosyl-ATP pyrophosphohydrolase: QRX60_38590.
3) Phosphoribosyl-AMP <=> 5-(5-Phospho-D-ribosylaminoformimino)-1-(5-phosphoribosyl)-imidazole-4-carboxamide. Phosphoribosyl-AMP + H2O <=> 5-(5-Phospho-D-ribosylaminoformimino)-1-(5-phosphoribosyl)-imidazole-4-carboxamide (R04037, EC 3.5.4.19). Catalysed by phosphoribosyl-AMP cyclohydrolase: hisI (QRX60_25160).
4) 5-(5-Phospho-D-ribosylaminoformimino)-1-(5-phosphoribosyl)-imidazole-4-carboxamide <=> N-(5'-Phospho-D-1'-ribulosylformimino)-5-amino-1-(5''-phospho-D-ribosyl)-4-imidazolecarboxamide (R04640, EC 5.3.1.16). Catalysed by phosphoribosyl isomerase A: priA (QRX60_25100).
5) N-(5'-Phospho-D-1'-ribulosylformimino)-5-amino-1-(5''-phospho-D-ribosyl)-4-imidazolecarboxamide <=> D-erythro-1-(Imidazol-4-yl)glycerol 3-phosphate. N-(5'-Phospho-D-1'-ribulosylformimino)-5-amino-1-(5''-phospho-D-ribosyl)-4-imidazolecarboxamide + L-Glutamine <=> D-erythro-1-(Imidazol-4-yl)glycerol 3-phosphate + 1-(5'-Phosphoribosyl)-5-amino-4-imidazolecarboxamide + L-Glutamate (R04558, EC 4.3.2.10). Catalysed by imidazole glycerol-phosphate synthase subunit HisF: hisF (QRX60_25150); imidazole glycerol-phosphate synthase subunit HisH: hisH (QRX60_25095).
